iJN746 (SophiaSantos/DesignOptimizationMicrobialCommunities): Glycerophospholipid Metabolism
Organism: Pseudomonas putida KT2440
62 reactions and 14 genes.

reaction | equation | compartment | EC | gene rule | PMID
GLYALDtpp: Glyceraldehyde facilitated diffusion (periplasm) | D-Glyceraldehyde [periplasm] ⇌ D-Glyceraldehyde [cytoplasm] | several | - | PP_1076 | -
ALCD19: alcohol dehydrogenase (glycerol) | D-Glyceraldehyde + H+ + NADH ⇌ NAD+ + Glycerol | cytoplasm | 1.1.1.21, 1.1.1.72 | - | -
GLYCtpp: glycerol transport via channel (periplasm) | Glycerol [cytoplasm] ⇌ Glycerol [periplasm] | several | - | PP_1076 | -
CLPNS120pp: cardiolipin synthase (periplasmic, n-C12:0) | 2 Phosphatidylglycerol (didodecanoyl, n-C12:0) ⇌ Glycerol + cardiolipin (tetradodecanoyl, n-C12:0) | periplasm | - | PP_5364 | -
CLPNS160pp: cardiolipin synthase (periplasmic, n-C16:0) | 2 Phosphatidylglycerol (dihexadecanoyl, n-C16:0) ⇌ cardiolipin (tetrahexadecanoyl, n-C16:0) + Glycerol | periplasm | - | PP_5364 | -
CLPNS180pp: cardiolipin synthase (periplasmic, n-C18:0) | 2 Phosphatidylglycerol (dioctadecanoyl, n-C18:0) ⇌ Glycerol + cardiolipin (tetraoctadecanoyl, n-C18:0) | periplasm | - | PP_5364 | -
CLPNS161pp: cardiolipin synthase (periplasmic, n-C16:1) | 2 Phosphatidylglycerol (dihexadec-9-enoyl, n-C16:1) ⇌ Glycerol + cardiolipin (tetrahexadec-9-enoyl, n-C16:1) | periplasm | - | PP_5364 | -
CLPNS181pp: cardiolipin synthase (periplasmic, n-C18:1) | 2 Phosphatidylglycerol (dioctadec-11-enoyl, n-C18:1) ⇌ Glycerol + cardiolipin (tetraoctadec-11-enoyl, n-C18:1) | periplasm | - | PP_5364 | -
GLYK: glycerol kinase | ATP + Glycerol → H+ + ADP + Glycerol 3-phosphate | cytoplasm | 2.7.1.30 | PP_1075 | -
G3PD2: glycerol-3-phosphate dehydrogenase (NADP) | NADP+ + Glycerol 3-phosphate ⇌ H+ + NADPH + Dihydroxyacetone phosphate | cytoplasm | 1.1.1.94 | PP_4169 | -
G3PAT120: glycerol-3-phosphate acyltransferase (C12:0) | Dodecanoyl-ACP (n-C12:0ACP) + Glycerol 3-phosphate → 1-dodecanoyl-sn-glycerol 3-phosphate + acyl carrier protein | cytoplasm | 2.3.1.15 | PP_1520 | -
AGPAT120: 1-tetradecanoyl-sn-glycerol 3-phosphate O-acyltransferase (n-C12:0) | Dodecanoyl-ACP (n-C12:0ACP) + 1-dodecanoyl-sn-glycerol 3-phosphate → acyl carrier protein + 1,2-didodecanoyl-sn-glycerol 3-phosphate | cytoplasm | 2.3.1.51 | PP_1844 | -
DASYN120: CDP-diacylglycerol synthetase (n-C12:0) | H+ + CTP + 1,2-didodecanoyl-sn-glycerol 3-phosphate → Diphosphate + CDP-1,2-didodecanoylglycerol | cytoplasm | 2.7.7.41 | PP_1596 | -
PSSA120: Phosphatidylserine syntase (n-C12:0) | L-Serine + CDP-1,2-didodecanoylglycerol → H+ + phosphatidylserine (didodecanoyl, n-C12:0) + CMP | cytoplasm | 2.7.8.8 | PP_3664 or PP_4677 | -
PSD120: Phosphatidylserine decarboxylase (n-C12:0) | H+ + phosphatidylserine (didodecanoyl, n-C12:0) → CO2 + phosphatidylethanolamine (didodecanoyl, n-C12:0) | cytoplasm | 4.1.1.65 | PP_4908 | -
PE120abcpp: phosphatidylethanolamine transport via ABC system (n-C12:0, periplasm) | ATP [cytoplasm] + H2O [cytoplasm] + phosphatidylethanolamine (didodecanoyl, n-C12:0) [cytoplasm] → H+ [cytoplasm] + Phosphate [cytoplasm] + phosphatidylethanolamine (didodecanoyl, n-C12:0) [periplasm] + ADP [cytoplasm] | several | - | PP_4935 | -
PGSA120: Phosphatidylglycerol synthase (n-C12:0) | CDP-1,2-didodecanoylglycerol + Glycerol 3-phosphate → H+ + Phosphatidylglycerophosphate (didodecanoyl, n-C12:0) + CMP | cytoplasm | 2.7.8.5 | PP_4097 | -
PGP120abcpp: phosphatidylglycerophosphate transport via ABC system (n-C12:0, periplasm) | ATP [cytoplasm] + Phosphatidylglycerophosphate (didodecanoyl, n-C12:0) [cytoplasm] + H2O [cytoplasm] → H+ [cytoplasm] + Phosphatidylglycerophosphate (didodecanoyl, n-C12:0) [periplasm] + Phosphate [cytoplasm] + ADP [cytoplasm] | several | - | PP_4935 | -
PGPP120pp: phosphatidylglycerol phosphate phosphatase (periplasm, n-C14:0) | Phosphatidylglycerophosphate (didodecanoyl, n-C12:0) + H2O → Phosphate + Phosphatidylglycerol (didodecanoyl, n-C12:0) | periplasm | 3.1.3.27 | PP_0520 | -
PGPP120: phosphatidylglycerol phosphate phosphatase (n-C14:0) | Phosphatidylglycerophosphate (didodecanoyl, n-C12:0) + H2O → Phosphatidylglycerol (didodecanoyl, n-C12:0) + Phosphate | cytoplasm | 3.1.3.27 | PP_0520 | -
G3PD: glycerol-3-phosphate dehydrogenase (FAD) | FAD + Glycerol 3-phosphate → FADH2 + Dihydroxyacetone phosphate | cytoplasm | 1.1.5.3, 1.1.99.5 | PP_1073 | -
G3PAT161: glycerol-3-phosphate acyltransferase (C16:1) | cis-hexadec-9-enoyl-[acyl-carrier protein] (n-C16:1) + Glycerol 3-phosphate → 1-hexadec-9-enoyl-sn-glycerol 3-phosphate + acyl carrier protein | cytoplasm | 2.3.1.15 | PP_1520 | -
AGPAT161: 1-hexadec-7-enoyl-sn-glycerol 3-phosphate O-acyltransferase (n-C16:1) | 1-hexadec-9-enoyl-sn-glycerol 3-phosphate + cis-hexadec-9-enoyl-[acyl-carrier protein] (n-C16:1) → 1,2-dihexadec-9-enoyl-sn-glycerol 3-phosphate + acyl carrier protein | cytoplasm | 2.3.1.51 | PP_1844 | -
DASYN161: CDP-diacylglycerol synthetase (n-C16:1) | H+ + CTP + 1,2-dihexadec-9-enoyl-sn-glycerol 3-phosphate → Diphosphate + CDP-1,2-dihexadec-9-enoylglycerol | cytoplasm | 2.7.7.41 | PP_1596 | -
PSSA161: Phosphatidylserine syntase (n-C16:1) | L-Serine + CDP-1,2-dihexadec-9-enoylglycerol → H+ + phosphatidylserine (dihexadec-9-enoyl, n-C16:1) + CMP | cytoplasm | 2.7.8.8 | PP_3664 or PP_4677 | -
PSD161: Phosphatidylserine decarboxylase (n-C16:1) | H+ + phosphatidylserine (dihexadec-9-enoyl, n-C16:1) → CO2 + phosphatidylethanolamine (dihexadec-9enoyl, n-C16:1) | cytoplasm | 4.1.1.65 | PP_4908 | -
PE161abcpp: phosphatidylethanolamine transport via ABC system (n-C16:1, periplasm) | ATP [cytoplasm] + H2O [cytoplasm] + phosphatidylethanolamine (dihexadec-9enoyl, n-C16:1) [cytoplasm] → phosphatidylethanolamine (dihexadec-9enoyl, n-C16:1) [periplasm] + H+ [cytoplasm] + Phosphate [cytoplasm] + ADP [cytoplasm] | several | - | PP_4935 | -
PGSA161: Phosphatidylglycerol synthase (n-C16:1) | CDP-1,2-dihexadec-9-enoylglycerol + Glycerol 3-phosphate → H+ + Phosphatidylglycerophosphate (dihexadec-9-enoyl, n-C16:1) + CMP | cytoplasm | 2.7.8.5 | PP_4097 | -
PGPP161: phosphatidylglycerol phosphate phosphatase (n-C16:1) | Phosphatidylglycerophosphate (dihexadec-9-enoyl, n-C16:1) + H2O → Phosphatidylglycerol (dihexadec-9-enoyl, n-C16:1) + Phosphate | cytoplasm | 3.1.3.27 | PP_0520 | -
PGP161abcpp: phosphatidylglycerophosphate transport via ABC system (n-C16:1, periplasm) | Phosphatidylglycerophosphate (dihexadec-9-enoyl, n-C16:1) [cytoplasm] + ATP [cytoplasm] + H2O [cytoplasm] → H+ [cytoplasm] + Phosphatidylglycerophosphate (dihexadec-9-enoyl, n-C16:1) [periplasm] + Phosphate [cytoplasm] + ADP [cytoplasm] | several | - | PP_4935 | -
PGPP161pp: phosphatidylglycerol phosphate phosphatase (periplasm, n-C16:1) | H2O + Phosphatidylglycerophosphate (dihexadec-9-enoyl, n-C16:1) → Phosphate + Phosphatidylglycerol (dihexadec-9-enoyl, n-C16:1) | periplasm | 3.1.3.27 | PP_0520 | -
G3PAT160: glycerol-3-phosphate acyltransferase (C16:0) | Palmitoyl-ACP (n-C16:0ACP) + Glycerol 3-phosphate → 1-hexadecanoyl-sn-glycerol 3-phosphate + acyl carrier protein | cytoplasm | 2.3.1.15 | PP_1520 | -
AGPAT160: 1-hexadecanoyl-sn-glycerol 3-phosphate O-acyltransferase (n-C16:0) | 1-hexadecanoyl-sn-glycerol 3-phosphate + Palmitoyl-ACP (n-C16:0ACP) → 1,2-dihexadecanoyl-sn-glycerol 3-phosphate + acyl carrier protein | cytoplasm | 2.3.1.51 | PP_1844 | -
DASYN160: CDP-diacylglycerol synthetase (n-C16:0) | H+ + CTP + 1,2-dihexadecanoyl-sn-glycerol 3-phosphate → Diphosphate + CDP-1,2-dihexadecanoylglycerol | cytoplasm | 2.7.7.41 | PP_1596 | -
PSSA160: Phosphatidylserine syntase (n-C16:0) | L-Serine + CDP-1,2-dihexadecanoylglycerol → phosphatidylserine (dihexadecanoyl, n-C16:0) + H+ + CMP | cytoplasm | 2.7.8.8 | PP_3664 or PP_4677 | -
PSD160: Phosphatidylserine decarboxylase (n-C16:0) | phosphatidylserine (dihexadecanoyl, n-C16:0) + H+ → CO2 + phosphatidylethanolamine (dihexadecanoyl, n-C16:0) | cytoplasm | 4.1.1.65 | PP_4908 | -
PE160abcpp: phosphatidylethanolamine transport via ABC system (n-C16:0, periplasm) | ATP [cytoplasm] + H2O [cytoplasm] + phosphatidylethanolamine (dihexadecanoyl, n-C16:0) [cytoplasm] → phosphatidylethanolamine (dihexadecanoyl, n-C16:0) [periplasm] + H+ [cytoplasm] + Phosphate [cytoplasm] + ADP [cytoplasm] | several | - | PP_4935 | -
PGSA160: Phosphatidylglycerol synthase (n-C16:0) | CDP-1,2-dihexadecanoylglycerol + Glycerol 3-phosphate → H+ + Phosphatidylglycerophosphate (dihexadecanoyl, n-C16:0) + CMP | cytoplasm | 2.7.8.5 | PP_4097 | -
PGP160abcpp: phosphatidylglycerophosphate transport via ABC system (n-C16:0, periplasm) | Phosphatidylglycerophosphate (dihexadecanoyl, n-C16:0) [cytoplasm] + ATP [cytoplasm] + H2O [cytoplasm] → H+ [cytoplasm] + Phosphatidylglycerophosphate (dihexadecanoyl, n-C16:0) [periplasm] + Phosphate [cytoplasm] + ADP [cytoplasm] | several | - | PP_4935 | -
PGPP160pp: phosphatidylglycerol phosphate phosphatase (periplasm, n-C16:0) | Phosphatidylglycerophosphate (dihexadecanoyl, n-C16:0) + H2O → Phosphate + Phosphatidylglycerol (dihexadecanoyl, n-C16:0) | periplasm | 3.1.3.27 | PP_0520 | -
PGPP160: phosphatidylglycerol phosphate phosphatase (n-C16:0) | Phosphatidylglycerophosphate (dihexadecanoyl, n-C16:0) + H2O → Phosphatidylglycerol (dihexadecanoyl, n-C16:0) + Phosphate | cytoplasm | 3.1.3.27 | PP_0520 | -
G3PAT181: glycerol-3-phosphate acyltransferase (C18:1) | cis-octadec-11-enoyl-[acyl-carrier protein] (n-C18:1) + Glycerol 3-phosphate → 1-octadec-11-enoyl-sn-glycerol 3-phosphate + acyl carrier protein | cytoplasm | 2.3.1.15 | PP_1520 | -
AGPAT181: 1-octadec-7-enoyl-sn-glycerol 3-phosphate O-acyltransferase (n-C18:1) | cis-octadec-11-enoyl-[acyl-carrier protein] (n-C18:1) + 1-octadec-11-enoyl-sn-glycerol 3-phosphate → 1,2-dioctadec-11-enoyl-sn-glycerol 3-phosphate + acyl carrier protein | cytoplasm | 2.3.1.51 | PP_1844 | -
DASYN181: CDP-diacylglycerol synthetase (n-C18:1) | H+ + CTP + 1,2-dioctadec-11-enoyl-sn-glycerol 3-phosphate → CDP-1,2-dioctadec-11-enoylglycerol + Diphosphate | cytoplasm | 2.7.7.41 | PP_1596 | -
PSSA181: Phosphatidylserine syntase (n-C18:1) | CDP-1,2-dioctadec-11-enoylglycerol + L-Serine → phosphatidylserine (dioctadec-11-enoyl, n-C18:1) + H+ + CMP | cytoplasm | 2.7.8.8 | PP_3664 or PP_4677 | -
PSD181: Phosphatidylserine decarboxylase (n-C18:1) | phosphatidylserine (dioctadec-11-enoyl, n-C18:1) + H+ → phosphatidylethanolamine (dioctadec-11-enoyl, n-C18:1) + CO2 | cytoplasm | 4.1.1.65 | PP_4908 | -
PE181abcpp: phosphatidylethanolamine transport via ABC system (n-C18:1, periplasm) | phosphatidylethanolamine (dioctadec-11-enoyl, n-C18:1) [cytoplasm] + ATP [cytoplasm] + H2O [cytoplasm] → phosphatidylethanolamine (dioctadec-11-enoyl, n-C18:1) [periplasm] + H+ [cytoplasm] + Phosphate [cytoplasm] + ADP [cytoplasm] | several | - | PP_4935 | -
PGSA181: Phosphatidylglycerol synthase (n-C18:1) | CDP-1,2-dioctadec-11-enoylglycerol + Glycerol 3-phosphate → H+ + CMP + Phosphatidylglycerophosphate (dioctadec-11-enoyl, n-C18:1) | cytoplasm | 2.7.8.5 | PP_4097 | -
PGPP181: phosphatidylglycerol phosphate phosphatase (n-C18:1) | H2O + Phosphatidylglycerophosphate (dioctadec-11-enoyl, n-C18:1) → Phosphatidylglycerol (dioctadec-11-enoyl, n-C18:1) + Phosphate | cytoplasm | 3.1.3.27 | PP_0520 | -
PGP181abcpp: phosphatidylglycerophosphate transport via ABC system (n-C18:1, periplasm) | ATP [cytoplasm] + H2O [cytoplasm] + Phosphatidylglycerophosphate (dioctadec-11-enoyl, n-C18:1) [cytoplasm] → H+ [cytoplasm] + Phosphatidylglycerophosphate (dioctadec-11-enoyl, n-C18:1) [periplasm] + Phosphate [cytoplasm] + ADP [cytoplasm] | several | - | PP_4935 | -
PGPP181pp: phosphatidylglycerol phosphate phosphatase (periplasm, n-C18:1) | Phosphatidylglycerophosphate (dioctadec-11-enoyl, n-C18:1) + H2O → Phosphate + Phosphatidylglycerol (dioctadec-11-enoyl, n-C18:1) | periplasm | 3.1.3.27 | PP_0520 | -
G3PAT180: glycerol-3-phosphate acyltransferase (C18:0) | Octadecanoyl-ACP (n-C18:0ACP) + Glycerol 3-phosphate → 1-octadecanoyl-sn-glycerol 3-phosphate + acyl carrier protein | cytoplasm | 2.3.1.15 | PP_1520 | -
AGPAT180: 1-octadecanoyl-sn-glycerol 3-phosphate O-acyltransferase (n-C18:0) | 1-octadecanoyl-sn-glycerol 3-phosphate + Octadecanoyl-ACP (n-C18:0ACP) → 1,2-dioctadecanoyl-sn-glycerol 3-phosphate + acyl carrier protein | cytoplasm | 2.3.1.51 | PP_1844 | -
DASYN180: CDP-diacylglycerol synthetase (n-C18:0) | H+ + CTP + 1,2-dioctadecanoyl-sn-glycerol 3-phosphate → Diphosphate + CDP-1,2-dioctadecanoylglycerol | cytoplasm | 2.7.7.41 | PP_1596 | -
PSSA180: Phosphatidylserine syntase (n-C18:0) | L-Serine + CDP-1,2-dioctadecanoylglycerol → phosphatidylserine (dioctadecanoyl, n-C18:0) + H+ + CMP | cytoplasm | 2.7.8.8 | PP_3664 or PP_4677 | -
PSD180: Phosphatidylserine decarboxylase (n-C18:0) | phosphatidylserine (dioctadecanoyl, n-C18:0) + H+ → phosphatidylethanolamine (dioctadecanoyl, n-C18:0) + CO2 | cytoplasm | 4.1.1.65 | PP_4908 | -
PE180abcpp: phosphatidylethanolamine transport via ABC system (n-C18:0, periplasm) | phosphatidylethanolamine (dioctadecanoyl, n-C18:0) [cytoplasm] + ATP [cytoplasm] + H2O [cytoplasm] → H+ [cytoplasm] + phosphatidylethanolamine (dioctadecanoyl, n-C18:0) [periplasm] + Phosphate [cytoplasm] + ADP [cytoplasm] | several | - | PP_4935 | -
PGSA180: Phosphatidylglycerol synthase (n-C18:0) | CDP-1,2-dioctadecanoylglycerol + Glycerol 3-phosphate → H+ + CMP + Phosphatidylglycerophosphate (dioctadecanoyl, n-C18:0) | cytoplasm | 2.7.8.5 | PP_4097 | -
PGPP180: phosphatidylglycerol phosphate phosphatase (n-C18:0) | H2O + Phosphatidylglycerophosphate (dioctadecanoyl, n-C18:0) → Phosphatidylglycerol (dioctadecanoyl, n-C18:0) + Phosphate | cytoplasm | 3.1.3.27 | PP_0520 | -
PGP180abcpp: phosphatidylglycerophosphate transport via ABC system (n-C18:0, periplasm) | ATP [cytoplasm] + H2O [cytoplasm] + Phosphatidylglycerophosphate (dioctadecanoyl, n-C18:0) [cytoplasm] → H+ [cytoplasm] + Phosphate [cytoplasm] + ADP [cytoplasm] + Phosphatidylglycerophosphate (dioctadecanoyl, n-C18:0) [periplasm] | several | - | PP_4935 | -
PGPP180pp: phosphatidylglycerol phosphate phosphatase (periplasm, n-C18:0) | H2O + Phosphatidylglycerophosphate (dioctadecanoyl, n-C18:0) → Phosphate + Phosphatidylglycerol (dioctadecanoyl, n-C18:0) | periplasm | 3.1.3.27 | PP_0520 | -
GLYALDDr: D-Glyceraldehyde dehydrogenase | D-Glyceraldehyde + NAD+ + H2O ⇌ 2 H+ + (R)-Glycerate + NADH | cytoplasm | 1.2.1.3 | - | -

Genes: PP_4908, PP_4935, PP_0520, PP_1076, PP_5364, PP_4169, PP_1520, PP_3664, PP_4677, PP_1844, PP_1596, PP_1073, PP_1075, PP_4097